Riboflavin metabolism - Mycobacterium tuberculosis EAI5/NITR206
KEGG pathway mtue00740
Organism: Mycobacterium tuberculosis EAI5/NITR206 (Prokaryotes > Bacteria > Actinomycetota > Mycobacterium)
The steps and any description are KEGG's general ones. This genome's genes are matched to them by orthology.
Class: Metabolism > Metabolism of cofactors and vitamins

Riboflavin biosynthesis, plants and bacteria, GTP => riboflavin/FMN/FAD (module M00125, partly present):
Step 1: GTP => 2,5-Diamino-6-(5-phospho-D-ribosylamino)pyrimidin-4(3H)-one. GTP + 4 H2O <=> Formate + 2,5-Diamino-6-(5-phospho-D-ribosylamino)pyrimidin-4(3H)-one + 2 Orthophosphate (R00425, EC 3.5.4.25). Catalysed by 3,4-dihydroxy 2-butanone 4-phosphate synthase / GTP cyclohydrolase II: J114_10345, J114_07595.
Step 2: 2,5-Diamino-6-(5-phospho-D-ribosylamino)pyrimidin-4(3H)-one => 5-Amino-6-(5'-phosphoribosylamino)uracil. 2,5-Diamino-6-(5-phospho-D-ribosylamino)pyrimidin-4(3H)-one + H2O <=> 5-Amino-6-(5'-phosphoribosylamino)uracil + Ammonia (R03459, EC 3.5.4.26). Catalysed by diaminohydroxyphosphoribosylaminopyrimidine deaminase / 5-amino-6-(5-phosphoribosylamino)uracil reductase: J114_07560.
Step 3: 5-Amino-6-(5'-phosphoribosylamino)uracil => 5-Amino-6-(5'-phospho-D-ribitylamino)uracil. 5-Amino-6-(5'-phospho-D-ribitylamino)uracil + NADP+ <=> 5-Amino-6-(5'-phosphoribosylamino)uracil + NADPH + H+ (R03458, EC 1.1.1.193). Catalysed by diaminohydroxyphosphoribosylaminopyrimidine deaminase / 5-amino-6-(5-phosphoribosylamino)uracil reductase: J114_07560.
Step 4: 5-Amino-6-(5'-phospho-D-ribitylamino)uracil => 5-Amino-6-(1-D-ribitylamino)uracil. Reaction R07280. No gene is listed for this step.
Step 5: New starting compound: D-Ribulose 5-phosphate => L-3,4-Dihydroxybutan-2-one 4-phosphate. D-Ribulose 5-phosphate <=> L-3,4-Dihydroxybutan-2-one 4-phosphate + Formate (R07281, EC 4.1.99.12). Catalysed by 3,4-dihydroxy 2-butanone 4-phosphate synthase / GTP cyclohydrolase II: J114_10345, J114_07595.
Step 6: 5-Amino-6-(1-D-ribitylamino)uracil + L-3,4-Dihydroxybutan-2-one 4-phosphate => 6,7-Dimethyl-8-(D-ribityl)lumazine. 5-Amino-6-(1-D-ribitylamino)uracil + L-3,4-Dihydroxybutan-2-one 4-phosphate <=> 6,7-Dimethyl-8-(D-ribityl)lumazine + 2 H2O + Orthophosphate (R04457, EC 2.5.1.78). Catalysed by 6,7-dimethyl-8-ribityllumazine synthase: ribH (J114_07600).
Step 7: 6,7-Dimethyl-8-(D-ribityl)lumazine => Riboflavin. 2 6,7-Dimethyl-8-(D-ribityl)lumazine <=> Riboflavin + 5-Amino-6-(1-D-ribitylamino)uracil (R00066, EC 2.5.1.9). Catalysed by riboflavin synthase: J114_07575.
Step 8: Riboflavin => FMN. ATP + Riboflavin <=> ADP + FMN (R00549, EC 2.7.1.26). Catalysed by riboflavin kinase / FMN adenylyltransferase: J114_14860.
Step 9: FMN => FAD. ATP + FMN <=> Diphosphate + FAD (R00161, EC 2.7.7.2). Catalysed by riboflavin kinase / FMN adenylyltransferase: J114_14860.

Further reactions:
  Reduced FMN => Dimethylbenzimidazole. Reduced FMN + Oxygen <=> Dimethylbenzimidazole + D-Erythrose 4-phosphate + H2O (R09083, EC 1.13.11.79). Catalysed by 5,6-dimethylbenzimidazole synthase: J114_01665.

Compounds on the reference map, across all species:
FAD; GTP; FMN; D-Ribulose 5-phosphate; Dimethylallyl diphosphate; Riboflavin; Ribitol; Reduced riboflavin; 5-Amino-6-(5'-phosphoribosylamino)uracil; 2,5-Diamino-6-(5-phospho-D-ribosylamino)pyrimidin-4(3H)-one; FADH2; Prenol; Lumichrome; Reduced FMN; Dimethylbenzimidazole; 6,7-Dimethyl-8-(D-ribityl)lumazine; 5-Amino-6-(5'-phospho-D-ribitylamino)uracil; 5-Amino-6-(1-D-ribitylamino)uracil; 7-Hydroxy-6-methyl-8-ribityllumazine; L-3,4-Dihydroxybutan-2-one 4-phosphate; 2-Amino-5-formylamino-6-(5-phospho-D-ribosylamino)pyrimidin-4(3H)-one; 2,5-Diamino-6-(5-phospho-D-ribitylamino)pyrimidin-4(3H)-one; Dimethylallyl phosphate; Prenylated FMNH2

Related pathways:
  Pentose phosphate pathway; Pentose and glucuronate interconversions; Purine metabolism; Porphyrin metabolism; Terpenoid backbone biosynthesis
